ReBMSucc (HelgeMonsson/MasterThesis): Nucleotide Salvage Pathway
Organism: Escherichia coli str. K-12 substr. MG1655
150 reactions and 99 genes.
The model file names no subsystems; reactions are grouped by the subsystem or pathway that their identifiers have in BiGG, VMH, KEGG or MetaCyc, so a group may be only a fragment of its pathway.

- 2',3'-Cyclic UMP + H2O -> 3 UMP + H+ in the periplasm. 2',3'-cyclic-nucleotide phosphodiesterase (UMP) (periplasm) (EC 3.1.4.16), encoded by cpdB.
- 3 UMP + H2O -> Phosphate + Uridine in the periplasm. 3'-nucleotidase (UMP) (periplasm) (EC 3.1.3.6), encoded by cpdB or phoA.
- 2',3'-Cyclic CMP + H2O -> 3 CMP + H+ in the periplasm. 2',3'-cyclic-nucleotide phosphodiesterase (CMP) (periplasm) (EC 3.1.4.16), encoded by cpdB.
- 3 CMP + H2O -> Cytidine + Phosphate in the periplasm. 3'-nucleotidase (CMP) (periplasm) (EC 3.1.3.6), encoded by cpdB or phoA or phoA.
- 2',3'-Cyclic AMP + H2O -> 3 AMP + H+ in the periplasm. 2',3'-cyclic-nucleotide phosphodiesterase (AMP) (periplasm) (EC 3.1.4.16), encoded by cpdB.
- 3 AMP + H2O -> Adenosine + Phosphate in the periplasm. 3'-nucleotidase (AMP) (periplasm) (EC 3.1.3.6), encoded by cpdB or phoA.
- 2',3'-Cyclic GMP + H2O -> Guanosine 3 phosphate + H+ in the periplasm. 2',3'-cyclic-nucleotide phosphodiesterase (GMP) (periplasm) (EC 3.1.4.16), encoded by cpdB.
- Guanosine 3 phosphate + H2O -> Guanosine + Phosphate in the periplasm. 3'-nucleotidase (GMP) (periplasm) (EC 3.1.3.6), encoded by cpdB or phoA.
- AMP + ATP <-> 2 ADP in the cytosol. Adenylate kinase (EC 2.7.4.3), encoded by adk.
- AMP + GTP <-> ADP + GDP in the cytosol. Adentylate kinase (GTP) (EC 2.7.4.10, 2.7.4.4), encoded by adk.
- ATP -> CAMP + Diphosphate in the cytosol. Adenylate cyclase (EC 4.6.1.1), encoded by cyaA.
- CAMP + H2O -> AMP + H+ in the cytosol. 3',5'-cyclic-nucleotide phosphodiesterase (EC 3.1.4.17, 3.1.4.53), encoded by dosP or cpdA.
- ADPribose + H2O -> AMP + 2 H+ + Alpha-D-Ribose 5-phosphate in the cytosol. ADPribose diphosphatase (EC 3.6.1.13), encoded by nudE or nudF.
- AMP + H2O -> Adenine + Alpha-D-Ribose 5-phosphate in the cytosol. AMP nucleosidase (EC 3.2.2.4), encoded by amn.
- Adenine + H2O + H+ -> Hypoxanthine + Ammonium in the cytosol. Adenine deaminase (EC 3.5.4.2), encoded by adeD.
- H2O + Hypoxanthine + NAD+ -> H+ + NADH + Xanthine in the cytosol. Hypoxanthine dehydrogenase (EC 1.17.1.4), encoded by xdhA and xdhB and xdhC.
- Phosphate + Xanthosine <-> Alpha-D-Ribose 1-phosphate + Xanthine in the cytosol. Purine-nucleoside phosphorylase (Xanthosine) (EC 2.4.2.-, 2.4.2.1), encoded by xapA.
- Adenosine + Phosphate <-> Adenine + Alpha-D-Ribose 1-phosphate in the cytosol. Purine-nucleoside phosphorylase (Adenosine) (EC 2.4.2.1), encoded by deoD.
- Adenine + 5-Phospho-alpha-D-ribose 1-diphosphate -> AMP + Diphosphate in the cytosol. Adenine phosphoribosyltransferase (EC 2.4.2.7, 2.4.2.8), encoded by apt.
- Deoxyadenosine + Phosphate <-> 2-Deoxy-D-ribose 1-phosphate + Adenine in the cytosol. Purine-nucleoside phosphorylase (Deoxyadenosine) (EC 2.4.2.1), encoded by deoD.
- Deoxyuridine + Phosphate <-> 2-Deoxy-D-ribose 1-phosphate + Uracil in the cytosol. Deoxyuridine phosphorylase (EC 2.4.2.1, 2.4.2.2, 2.4.2.3), encoded by deoA or deoD.
- Deoxyguanosine + Phosphate <-> 2-Deoxy-D-ribose 1-phosphate + Guanine in the cytosol. Purine-nucleoside phosphorylase (Deoxyguanosine) (EC 2.4.2.1, 2.4.2.4), encoded by xapA or deoD.
- Deoxyinosine + Phosphate <-> 2-Deoxy-D-ribose 1-phosphate + Hypoxanthine in the cytosol. Purine-nucleoside phosphorylase (Deoxyinosine) (EC 2.4.2.1, 2.4.2.4), encoded by deoD or xapA.
- Phosphate + Thymidine <-> 2-Deoxy-D-ribose 1-phosphate + Thymine in the cytosol. Thymidine phosphorylase (EC 2.4.2.2, 2.4.2.4), encoded by deoA.
- Hypoxanthine + 5-Phospho-alpha-D-ribose 1-diphosphate -> IMP + Diphosphate in the cytosol. Hypoxanthine phosphoribosyltransferase (Hypoxanthine) (EC 2.4.2.8), encoded by gpt or hpt.
- H2O + IMP -> Inosine + Phosphate in the cytosol. 5'-nucleotidase (IMP) (EC 3.1.3.5, 3.1.3.99), encoded by umpG or yrfG.
- H2O + Inosine -> Hypoxanthine + D-Ribose in the cytosol. Inosine hydrolase (EC 3.2.2.1, 3.2.2.2, 3.2.2.8), encoded by rihC.
- Inosine + Phosphate <-> Hypoxanthine + Alpha-D-Ribose 1-phosphate in the cytosol. Purine-nucleoside phosphorylase (Inosine) (EC 2.4.2.1, 2.4.2.15), encoded by xapA or deoD.
- Guanosine + Phosphate <-> Guanine + Alpha-D-Ribose 1-phosphate in the cytosol. Purine-nucleoside phosphorylase (Guanosine) (EC 2.4.2.1, 2.4.2.15), encoded by xapA or deoD.
- Guanine + H2O + H+ -> Ammonium + Xanthine in the cytosol. Guanine deaminase (EC 3.5.4.3), encoded by guaD.
- H2O + NAD+ + Xanthine -> H+ + NADH + Urate in the cytosol. Xanthine dehydrogenase (EC 1.17.1.4), encoded by xdhA and xdhB and xdhC.
- 5-Phospho-alpha-D-ribose 1-diphosphate + Xanthine -> Diphosphate + Xanthosine 5'-phosphate in the cytosol. Xanthine phosphoribosyltransferase (EC 2.4.2.22, 2.4.2.8), encoded by gpt.
- H2O + Xanthosine 5'-phosphate -> Phosphate + Xanthosine in the cytosol. 5'-nucleotidase (XMP) (EC 3.1.3.5), encoded by umpG.
- H2O + Xanthosine -> D-Ribose + Xanthine in the cytosol. Xanthosine hydrolase (EC 3.2.2.1), encoded by rihC.
- Guanine + 5-Phospho-alpha-D-ribose 1-diphosphate -> GMP + Diphosphate in the cytosol. Guanine phosphoribosyltransferase (EC 2.4.2.22, 2.4.2.7, 2.4.2.8), encoded by hpt or gpt.
- ATP + GMP <-> ADP + GDP in the cytosol. Guanylate kinase (GMP:ATP) (EC 2.7.4.8), encoded by gmk.
- GMP + H2O -> Guanosine + Phosphate in the cytosol. 5'-nucleotidase (GMP) (EC 3.1.3.5), encoded by umpG or yrfG or yfdR or umpH.
- ATP + Guanosine -> ADP + GMP + H+ in the cytosol. Guanosine kinase (EC 2.7.1.73), encoded by gsk.
- Phosphate + Uridine <-> Alpha-D-Ribose 1-phosphate + Uracil in the cytosol. Pyrimidine-nucleoside phosphorylase (uracil) (EC 2.4.2.2, 2.4.2.3), encoded by udp.
- 5,6-dihydrouracil + NAD+ <-> H+ + NADH + Uracil in the cytosol. Dihydrouracil dehydrogenase (NAD) (EC 1.3.1.1), encoded by preA and preT.
- H+ + NADH + O2 + Uracil -> NAD+ + Ureidoacrylate peracid in the cytosol. Pyrimidine oxygenase, encoded by rutF and rutA.
- H2O + Ureidoacrylate peracid -> Carbamate + H+ + Peroxyaminoacrylate in the cytosol. Peroxyureidoacrylate hydrolase (EC 3.5.1.110), encoded by rutB.
- Carbamate + 2 H+ -> CO2 + Ammonium in the cytosol. Carbamate deaminase (EC 3.5.1.110, 4.2.1.104), spontaneous (no gene).
- NADH + Peroxyaminoacrylate -> 3-Aminoacrylate + H2O + NAD+ in the cytosol. Peroxyaminoacrylate reductase, encoded by rutC.
- 3-Aminoacrylate + H2O + H+ -> Malonate semialdehyde + Ammonium in the cytosol. 3-aminoacrylate hydrolase (EC 3.5.1.-), encoded by rutD.
- H+ + Malonate semialdehyde + NADPH -> 3-Hydroxypropanoate + NADP+ in the cytosol. Malonic semialdehyde reductase (EC 1.1.1.-, 1.1.1.298), encoded by rutE or ydfG.
- 5-Phospho-alpha-D-ribose 1-diphosphate + Uracil -> Diphosphate + UMP in the cytosol. Uracil phosphoribosyltransferase (EC 2.4.2.9), encoded by upp.
- H2O + UMP -> Phosphate + Uridine in the cytosol. 5'-nucleotidase (UMP) (EC 3.1.3.5), encoded by umpG or yjjG or umpH.
- ATP + Uridine -> ADP + H+ + UMP in the cytosol. Uridine kinase  ATPUridine (EC 2.7.1.213, 2.7.1.48), encoded by udk.
- ATP + UMP <-> ADP + UDP in the cytosol. UMP kinase (EC 2.7.4.14, 2.7.4.22, 2.7.4.4), encoded by cmk or pyrH.
- GTP + Uridine -> GDP + H+ + UMP in the cytosol. Uridine kinase (GTP:Uridine) (EC 2.7.1.48), encoded by udk.
- ATP + Inosine -> ADP + H+ + IMP in the cytosol. Insosine kinase (EC 2.7.1.73), encoded by gsk.
- 2 ATP + H+ -> P1,P4-Bis(5'-adenosyl) tetraphosphate + Diphosphate in the cytosol. Ap4A synthetase (EC 2.7.7), encoded by lysU.
- P1,P4-Bis(5'-adenosyl) tetraphosphate + H2O -> 2 ADP + 2 H+ in the cytosol. Ap4A hydrolase (EC 3.6.1.41), encoded by apaH.
- P1,P5-Bis(5'-adenosyl) pentaphosphate + H2O -> ADP + ATP + 2 H+ in the cytosol. Ap5A hydrolase (EC 3.6.1.61), encoded by apaH.
- ATP + H2O + H+ -> ITP + Ammonium in the cytosol. ATP amine hydrolysis (spontaneous) (EC 3.5.4.17, 3.5.4.18), spontaneous (no gene).
- AMP + ITP <-> ADP + IDP in the cytosol. Adentylate kinase (ITP), encoded by adk.
- H2O + ITP -> H+ + IDP + Phosphate in the cytosol. Nucleoside-triphosphatase (ITP) (EC 3.6.1, 3.6.1.5), encoded by rsgA or yjjX.
- H2O + ITP -> H+ + IMP + Diphosphate in the cytosol. Nucleoside triphosphate pyrophosphorylase (itp) (EC 3.6.1.-, 3.6.1.8, 3.6.1.9), encoded by rdgB.
- CMP + H2O -> Cytosine + Alpha-D-Ribose 5-phosphate in the cytosol. CMP nucleosidase (EC 3.2.2.10), no gene assigned.
- Cytosine + H2O + H+ -> Ammonium + Uracil in the cytosol. Cytosine deaminase (EC 3.5.4.1), encoded by codA.
- ATP + CMP <-> ADP + CDP in the cytosol. Cytidylate kinase (CMP) (EC 2.7.4.14, 2.7.4.25), encoded by cmk.
- CDP + H2O -> CMP + H+ + Phosphate in the cytosol. CDP phosphohydrolase (EC 3.6.1.5, 3.6.1.6), encoded by yibQ.
- ATP + CDP <-> ADP + CTP in the cytosol. Nucleoside-diphosphate kinase (ATP:CDP) (EC 2.7.4.6), encoded by ndk or adk.
- CTP + H2O -> CDP + H+ + Phosphate in the cytosol. Nucleoside-triphosphatase (CTP) (EC 3.6.1.15, 3.6.1.5), encoded by rsgA.
- CDP + H+ + Phosphoenolpyruvate -> CTP + Pyruvate in the cytosol. Pyruvate kinase(4) (EC 2.7.1.40), encoded by pykA.
- CTP + H2O -> CMP + H+ + Diphosphate in the cytosol. Nucleoside triphosphate pyrophosphorylase (ctp) (EC 3.6.1.65, 3.6.1.8, 3.6.1.9), encoded by nudG or mazG.
- CTP + 2 Flavodoxin reduced + 2 H+ -> DCTP + 2 Flavodoxin semi oxidized + H2O in the cytosol. Ribonucleoside-triphosphate reductase (CTP) (flavodoxin), encoded by (fpr and fldA and nrdD and nrdG) or (fpr and fldB and nrdD and nrdG) or (fldB and nrdD) or (fldA and nrdD).
- DCTP + H2O + H+ -> DUTP + Ammonium in the cytosol. DCTP deaminase (EC 3.5.4.13), encoded by dcd.
- DUTP + H2O -> DUMP + H+ + Diphosphate in the cytosol. DUTP diphosphatase (EC 3.6.1.-, 3.6.1.23, 3.6.1.9), encoded by dut or nudI.
- DUMP + H2O -> Deoxyuridine + Phosphate in the cytosol. 5'-nucleotidase (dUMP) (EC 3.1.3.5, 3.1.3.89), encoded by umpG or yjjG or yfbR or yfdR.
- ATP + Deoxyuridine -> ADP + DUMP + H+ in the cytosol. Deoxyuridine kinase (ATP:Deoxyuridine) (EC 2.7.1.145, 2.7.1.21), encoded by tdk.
- DUMP + 5,10-Methylenetetrahydrofolate -> 7,8-Dihydrofolate + DTMP in the cytosol. Thymidylate synthase (EC 2.1.1.45), encoded by thyA.
- ATP + DTMP <-> ADP + DTDP in the cytosol. DTMP kinase (EC 2.7.4.12, 2.7.4.13, 2.7.4.9), encoded by tmk.
- ATP + DTDP <-> ADP + DTTP in the cytosol. Nucleoside-diphosphate kinase (ATP:dTDP) (EC 2.7.4.6), encoded by adk or ndk.
- DTTP + H2O -> DTMP + H+ + Diphosphate in the cytosol. Nucleoside triphosphate pyrophosphorylase (dttp) (EC 3.6.1.19, 3.6.1.9), encoded by mazG or nudI or yhdE.
- DTMP + H2O -> Phosphate + Thymidine in the cytosol. 5'-nucleotidase (dTMP) (EC 3.1.3.35, 3.1.3.5, 3.1.3.89), encoded by umpG or yjjG or yfbR or yfdR.
- ATP + Thymidine -> ADP + DTMP + H+ in the cytosol. Thymidine kinase (ATP:thymidine) (EC 2.7.1.145, 2.7.1.21), encoded by tdk.
- DTDP + H+ + Phosphoenolpyruvate -> DTTP + Pyruvate in the cytosol. RE2954, encoded by pykA.
- ATP + DUDP <-> ADP + DUTP in the cytosol. Nucleoside-diphosphate kinase (ATP:dUDP) (EC 2.7.4.6), encoded by adk or ndk.
- ATP + DCDP <-> ADP + DCTP in the cytosol. Nucleoside-diphosphate kinase (ATP:dCDP) (EC 2.7.4.6), encoded by adk or ndk.
- DCTP + H2O -> DCMP + H+ + Diphosphate in the cytosol. Nucleoside triphosphate pyrophosphorylase (dctp) (EC 3.6.1.12, 3.6.1.65, 3.6.1.9), encoded by nudI or mazG or nudG.
- ATP + DCMP <-> ADP + DCDP in the cytosol. Cytidylate kinase (dCMP) (EC 2.7.4.13, 2.7.4.14, 2.7.4.25), encoded by cmk.
- DCMP + H2O -> Deoxycytidine + Phosphate in the cytosol. 5'-nucleotidase (dCMP) (EC 3.1.3.5, 3.1.3.89), encoded by umpG or yfbR or yfdR.
- Deoxycytidine + H2O + H+ -> Deoxyuridine + Ammonium in the cytosol. Deoxycytidine deaminase (EC 3.5.4.5), encoded by cdd.
- CDP + Reduced thioredoxin -> DCDP + H2O + Oxidized thioredoxin in the cytosol. Ribonucleoside-diphosphate reductase (CDP) (EC 1.17.4.1), encoded by (trxA and nrdA and nrdB) or (trxC and nrdA and nrdB).
- CDP + Glutaredoxin (reduced) -> DCDP + Glutaredoxin (oxidized) + H2O in the cytosol. Ribonucleoside-diphosphate reductase (CDP) (glutaredoxin), encoded by (grxA and nrdE and nrdF) or (nrdE and nrdF and grxC) or (nrdE and nrdF and grxB) or (nrdE and nrdF and grxD).
- 2 GTP -> Cyclic diguanosine monophosphate + 2 Diphosphate in the cytosol. Diguanylate cyclase, encoded by dgcM or dgcP or dgcZ or dgcT or dosC.
- P1,P4-Bis(5'-guanosyl) tetraphosphate + H2O -> 2 GDP + 2 H+ in the cytosol. Gp4G hydrolase, encoded by apaH.
- GTP + H2O + H+ -> Ammonium + XTP in the cytosol. GTP amine hydrolysis (spontaneous), spontaneous (no gene).
- H2O + XTP -> H+ + Phosphate + XDP in the cytosol. Nucleoside-triphosphatase (XTP) (EC 3.6.1), encoded by yjjX.
- H2O + XTP -> H+ + Diphosphate + Xanthosine 5'-phosphate in the cytosol. Nucleoside triphosphate pyrophosphorylase (xtp) (EC 3.6.1.-, 3.6.1.66), encoded by rdgB.
- GTP -> 3',5'-Cyclic GMP + Diphosphate in the cytosol. Guanylate cyclase (EC 4.6.1.1, 4.6.1.2), no gene assigned.
- 3',5'-Cyclic GMP + H2O -> GMP + H+ in the cytosol. 3',5'-cyclic-nucleotide phosphodiesterase (EC 3.1.4.17, 3.1.4.35), encoded by dosP.
- 5-Phosphoguanylyl(3->5)guanosine + H2O -> 2 GMP + H+ in the cytosol. Linear diguanylate phosphodiesterase, encoded by pdeR.
- GDP + H2O -> GMP + H+ + Phosphate in the cytosol. Nucleoside diphosphatase  GDP (EC 3.6.1.42, 3.6.1.5, 3.6.1.6), encoded by nudJ or yibQ.
- H2O + UDP -> H+ + Phosphate + UMP in the cytosol. Nucleoside diphosphatase  UDP (EC 3.1.3.2, 3.6.1.5, 3.6.1.6), encoded by yibQ.
- ATP + GDP <-> ADP + GTP in the cytosol. Nucleoside-diphosphate kinase (ATP:GDP) (EC 2.7.4.6), encoded by adk or ndk.
- ATP + UDP <-> ADP + UTP in the cytosol. Nucleoside-diphosphate kinase (ATP:UDP) (EC 2.7.4.6), encoded by adk or ndk.
- H2O + UTP -> H+ + Diphosphate + UMP in the cytosol. Nucleoside triphosphate pyrophosphorylase (utp) (EC 3.6.1.8, 3.6.1.9), encoded by mazG or yhdE.
- 2 Flavodoxin reduced + 2 H+ + UTP -> DUTP + 2 Flavodoxin semi oxidized + H2O in the cytosol. Ribonucleoside-triphosphate reductase (UTP) (flavodoxin), encoded by (fpr and fldA and nrdD and nrdG) or (fpr and fldB and nrdD and nrdG) or (fldA and nrdD) or (fldB and nrdD).
- ATP + H+ + Nicotinate D-ribonucleotide <-> Deamino-NAD+ + Diphosphate in the cytosol. Nicotinate-nucleotide adenylyltransferase (EC 2.7.7.1, 2.7.7.18), encoded by nadD.
- H2O + Xanthosine 5'-phosphate -> Phosphate + Xanthosine in the periplasm. 5'-nucleotidase (XMP) (EC 3.1.3.5), encoded by aphA or ushA.
- H2O + IMP -> Inosine + Phosphate in the periplasm. 5'-nucleotidase (IMP) (EC 3.1.3.5, 3.1.3.99), encoded by ushA or aphA.
- DIMP C10H12N4O7P + H2O -> Deoxyinosine + Phosphate in the periplasm. 5'-nucleotidase (dIMP) (periplasm), encoded by ushA or aphA.
- DUMP + H2O -> Deoxyuridine + Phosphate in the periplasm. 5'-nucleotidase (dUMP) (EC 3.1.3.5, 3.1.3.89), encoded by ushA or aphA.
- H2O + UMP -> Phosphate + Uridine in the periplasm. 5'-nucleotidase (UMP) (EC 3.1.3.5), encoded by aphA or ushA or phoA.
- DCMP + H2O -> Deoxycytidine + Phosphate in the periplasm. 5'-nucleotidase (dCMP) (EC 3.1.3.5, 3.1.3.89), encoded by ushA or aphA.
- CMP + H2O -> Cytidine + Phosphate in the cytosol. 5'-nucleotidase (CMP) (EC 3.1.3.5, 3.1.3.91), encoded by umpG or umpH.
- Cytidine + H2O + H+ -> Ammonium + Uridine in the cytosol. Cytidine deaminase (EC 3.5.4.5), encoded by cdd.
- ATP + Cytidine -> ADP + CMP + H+ in the cytosol. ATP:cytidine 5'-phosphotransferase (EC 2.7.1.213, 2.7.1.48), encoded by udk.
- Cytidine + GTP -> CMP + GDP + H+ in the cytosol. Cytidine kinase (GTP) (EC 2.7.1.213, 2.7.1.48), encoded by udk.
- CMP + H2O -> Cytidine + Phosphate in the periplasm. 5'-nucleotidase (CMP) (EC 3.1.3.5, 3.1.3.91), encoded by ushA or aphA or phoA.
- DTMP + H2O -> Phosphate + Thymidine in the periplasm. 5'-nucleotidase (dTMP) (EC 3.1.3.35, 3.1.3.5, 3.1.3.89), encoded by aphA or ushA.
- DAMP + H2O -> Deoxyadenosine + Phosphate in the periplasm. 5'-nucleotidase (dAMP) (EC 3.1.3.5, 3.1.3.89), encoded by ushA or aphA.
- AMP + H2O -> Adenosine + Phosphate in the cytosol. 5'-nucleotidase (AMP) (EC 3.1.3.5), encoded by umpG or yfdR or yrfG or umpH.
- Adenosine + H2O + H+ -> Inosine + Ammonium in the cytosol. Adenosine deaminase (EC 3.5.4.4), encoded by add.
- Adenosine + ATP -> ADP + AMP + H+ in the cytosol. Adenosine kinase (EC 2.7.1.20, 2.7.1.74), encoded by adk.
- AMP + H2O -> Adenosine + Phosphate in the periplasm. 5'-nucleotidase (AMP) (EC 3.1.3.5), encoded by ushA or aphA or phoA.
- DGMP + H2O -> Deoxyguanosine + Phosphate in the periplasm. 5'-nucleotidase (dGMP) (EC 3.1.3.5, 3.1.3.89), encoded by aphA or ushA.
- GMP + H2O -> Guanosine + Phosphate in the periplasm. 5'-nucleotidase (GMP) (EC 3.1.3.5), encoded by ushA or aphA or phoA.
- GTP + H2O -> GDP + H+ + Phosphate in the cytosol. Nucleoside-triphosphatase (GTP) (EC 3.6.1.15, 3.6.1.5, 3.6.5.1), encoded by rsgA or yjiA or hypB or argK or yeiR or selB or hflX.
- GTP + H2O -> GDP + H+ + Phosphate in the periplasm. Nucleoside-triphosphatase (GTP) (periplasm) (EC 3.6.1.15, 3.6.1.5, 3.6.5.1), encoded by appA.
- GTP + H2O -> GMP + H+ + Diphosphate in the cytosol. Nucleoside triphosphate pyrophosphorylase (gtp) (EC 3.6.1.-, 3.6.1.8, 3.6.1.9), encoded by mutT or mazG.
- ATP + H2O -> AMP + H+ + Diphosphate in the cytosol. Nucleoside triphosphate pyrophosphorylase (atp) (EC 3.6.1.8, 3.6.1.9), encoded by mazG or ycaO.
- GTP + H2O -> Guanosine + Inorganic triphosphate in the cytosol. Nucleoside triphosphate tripolyhydrolase, encoded by dgt.
- H+ + Phosphoenolpyruvate + UDP -> Pyruvate + UTP in the cytosol. Pyruvate kinase(2) (EC 2.7.1.40), encoded by pykA.
- GDP + H+ + Phosphoenolpyruvate -> GTP + Pyruvate in the cytosol. Pyruvate kinase(3) (EC 2.7.1.40), encoded by pykA.
- ADP + Reduced thioredoxin -> DADP + H2O + Oxidized thioredoxin in the cytosol. Ribonucleoside-diphosphate reductase (ADP) (EC 1.17.4.1), encoded by (trxC and nrdA and nrdB) or (trxA and nrdA and nrdB).
- ATP + DAMP <-> ADP + DADP in the cytosol. Deoxyadenylate kinase (EC 2.7.4.11, 2.7.4.13, 2.7.4.3), encoded by adk.
- ATP + DADP <-> ADP + DATP in the cytosol. Nucleoside-diphosphate kinase (ATP:dADP) (EC 2.7.4.6), encoded by adk or ndk.
- DATP + H2O + H+ -> DITP(4-) + Ammonium in the cytosol. DATP amine hydrolysis (spontaneous), spontaneous (no gene).
- DITP(4-) + H2O -> DIDP; 2'-deoxyinosine-5'-diphosphate(3-) + H+ + Phosphate in the cytosol. Nucleoside-triphosphatase (dITP), encoded by yjjX.
- DITP(4-) + H2O -> DIMP C10H12N4O7P + H+ + Diphosphate in the cytosol. Nucleoside triphosphate pyrophosphorylase (ditp) (EC 3.6.1.-, 3.6.1.66), encoded by rdgB.
- DIMP C10H12N4O7P + H2O -> Deoxyinosine + Phosphate in the cytosol. 5'-nucleotidase (dIMP), encoded by umpG or yfbR or yrfG or yfdR.
- DATP + H2O -> DAMP + H+ + Diphosphate in the cytosol. Nucleoside triphosphate pyrophosphorylase (datp) (EC 3.6.1.19, 3.6.1.9), encoded by nudB or mazG.
- DAMP + H2O -> Deoxyadenosine + Phosphate in the cytosol. 5'-nucleotidase (dAMP) (EC 3.1.3.5, 3.1.3.89), encoded by umpG or yfbR or yfdR.
- Deoxyadenosine + H2O + H+ -> Deoxyinosine + Ammonium in the cytosol. Deoxyadenosine deaminase (EC 3.5.4.4), encoded by add.
- ADP + Glutaredoxin (reduced) -> DADP + Glutaredoxin (oxidized) + H2O in the cytosol. Ribonucleoside-diphosphate reductase (ADP) (glutaredoxin), encoded by (nrdE and nrdF and grxB) or (nrdE and nrdF and grxC) or (grxA and nrdE and nrdF) or (nrdE and nrdF and grxD).
- GDP + Reduced thioredoxin -> DGDP + H2O + Oxidized thioredoxin in the cytosol. Ribonucleoside-diphosphate reductase (GDP) (EC 1.17.4.1), encoded by (trxA and nrdA and nrdB) or (trxC and nrdA and nrdB).
- ATP + DGMP <-> ADP + DGDP in the cytosol. Deoxyguanylate kinase (dGMP:ATP) (EC 2.7.4.12, 2.7.4.13, 2.7.4.8), encoded by gmk.
- ATP + DGDP <-> ADP + DGTP in the cytosol. Nucleoside-diphosphate kinase (ATP:dGDP) (EC 2.7.4.6), encoded by adk or ndk.
- DGTP + H2O -> DGMP + H+ + Diphosphate in the cytosol. Nucleoside triphosphate pyrophosphorylase (dgtp) (EC 3.6.1.-, 3.6.1.19, 3.6.1.9), encoded by mutT or mazG.
- DGMP + H2O -> Deoxyguanosine + Phosphate in the cytosol. 5'-nucleotidase (dGMP) (EC 3.1.3.5, 3.1.3.89), encoded by umpG or yfbR or yrfG or yfdR.
- DGTP + H2O -> Deoxyguanosine + Inorganic triphosphate in the cytosol. Nucleoside triphosphate tripolyhydrolase (EC 3.1.5.1), encoded by dgt.
- GDP + Glutaredoxin (reduced) -> DGDP + Glutaredoxin (oxidized) + H2O in the cytosol. Ribonucleoside-diphosphate reductase (GDP) (glutaredoxin), encoded by (grxA and nrdE and nrdF) or (nrdE and nrdF and grxB) or (nrdE and nrdF and grxD) or (nrdE and nrdF and grxC).
- Reduced thioredoxin + UDP -> DUDP + H2O + Oxidized thioredoxin in the cytosol. Ribonucleoside-diphosphate reductase (UDP) (EC 1.17.4.1), encoded by (trxA and nrdA and nrdB) or (nrdA and nrdB and trxC).
- Glutaredoxin (reduced) + UDP -> DUDP + Glutaredoxin (oxidized) + H2O in the cytosol. Ribonucleoside-diphosphate reductase (UDP) (glutaredoxin), encoded by (grxA and nrdE and nrdF) or (nrdE and nrdF and grxC) or (nrdE and nrdF and grxD) or (nrdE and nrdF and grxB).
- ATP + 2 Flavodoxin reduced + 2 H+ -> DATP + 2 Flavodoxin semi oxidized + H2O in the cytosol. Ribonucleoside-triphosphate reductase (ATP) (flavodoxin), encoded by (fpr and fldA and nrdD and nrdG) or (fpr and fldB and nrdD and nrdG) or (fldA and nrdD) or (fldB and nrdD).
- 2 Flavodoxin reduced + GTP + 2 H+ -> DGTP + 2 Flavodoxin semi oxidized + H2O in the cytosol. Ribonucleoside-triphosphate reductase (GTP) (flavodoxin), encoded by (fpr and fldB and nrdD and nrdG) or (fldB and nrdD) or (fpr and fldA and nrdD and nrdG) or (fldA and nrdD).

Genes: cpdB, rutD, phoA, add, adeD, adk, cyaA, nudE, nudF, apt, amn, apaH, lysU, yibQ, codA, cdd, udk, cmk, dcd, gmk, dgcM, dgcP, dgcZ, dgcT, dosC, tmk, preA, preT, tdk, deoA, deoD, dut, nudI, gsk, guaD, hpt, gpt, xdhA, xdhB, xdhC, rihC, pdeR, rutE, ydfG, nudJ, ndk, nadD, umpG, yjjG, yfbR, yfdR, aphA, ushA, yrfG, umpH, rsgA, yjjX, yjiA, hypB, argK, yeiR, selB, hflX, appA, mutT, mazG, rdgB, nudG, nudB, ycaO, yhdE, dgt, dosP, cpdA, rutC, xapA, pykA, udp, rutF, rutA, trxC, nrdA, nrdB, trxA, nrdE, nrdF, grxB, grxC, grxA, grxD, fpr, fldA, nrdD, nrdG, fldB, thyA, pyrH, upp, rutB